Transport, Outer Membrane in Escherichia coli O157:H7 str. EDL933 (genome 155864.8)
Subsystem of BiGGr 155864_8, a genome-scale metabolic model of Escherichia coli O157:H7 str. EDL933 (genome 155864.8). It holds 39 reactions and 21 genes.
The model file names no subsystems; reactions are grouped by the subsystem or pathway that their identifiers have in BiGG, VMH, KEGG or MetaCyc, so a group may be only a fragment of its pathway.

1. Guanine transport via diffusion (extracellular to periplasm)
   guanine [extracellular space] ⇌ guanine [periplasm]
   Genes: LIHHHGLC_00455

2. inosine transport via diffusion (extracellular to periplasm)
   inosine [extracellular space] ⇌ inosine [periplasm]
   Genes: LIHHHGLC_00455

3. maltoseMaltotriose transport via diffusion (extracellular to periplasm) irreversible
   maltose [extracellular space] → maltose [periplasm]
   Genes: LIHHHGLC_05100

4. deoxyuridine transport via diffusion (extracellular to periplasm)
   2'-deoxyuridine [extracellular space] ⇌ 2'-deoxyuridine [periplasm]
   Genes: LIHHHGLC_00455

5. aerobactin secretion (to extracellular)
   aerobactinate(3-) [periplasm] + hydron [periplasm] → aerobactinate(3-) [extracellular space] + hydron [cytosol]

6. uridine transport via diffusion (extracellular to periplasm)
   uridine [extracellular space] ⇌ uridine [periplasm]
   Genes: LIHHHGLC_00455

7. protoheme transport irreversible out via diffusion (periplasm to extracellular)
   ferroheme b(2-) [periplasm] → ferroheme b(2-) [extracellular space]

8. Fatty acid (dodecanoate) transport via facilitated irreversible diffusion (extracellular to periplasm)
   dodecanoate [extracellular space] → dodecanoate [periplasm]
   Genes: LIHHHGLC_03301

9. Tetradecanoate transport via facilitated irreversible diffusion (extracellular to periplasm)
   tetradecanoate [extracellular space] → tetradecanoate [periplasm]
   Genes: LIHHHGLC_03301

10. Hexadecanoate transport via facilitated irreversible diffusion (extracellular to periplasm)
   hexadecanoate [extracellular space] → hexadecanoate [periplasm]
   Genes: LIHHHGLC_03301

11. Octadecanoate transport via facilitated irreversible diffusion (extracellular to periplasm)
   octadecanoate [extracellular space] → octadecanoate [periplasm]
   Genes: LIHHHGLC_03301

12. Octadecenoate (n-C18:1) transport via facilitated irreversible diffusion (extracellular to periplasm)
   oleate [extracellular space] → oleate [periplasm]
   Genes: LIHHHGLC_03301

13. adenosine transport via diffusion (extracellular to periplasm)
   adenosine [extracellular space] ⇌ adenosine [periplasm]
   Genes: LIHHHGLC_00455

14. deoxyadenosine transport via diffusion (extracellular to periplasm)
   2'-deoxyadenosine [extracellular space] ⇌ 2'-deoxyadenosine [periplasm]
   Genes: LIHHHGLC_00455

15. deoxycytidine transport via diffusion (extracellular to periplasm)
   2'-deoxycytidine [extracellular space] ⇌ 2'-deoxycytidine [periplasm]
   Genes: LIHHHGLC_00455

16. N-acetylneuraminate transport via diffusion (extracellular to periplasm)
   N-acetyl-beta-neuraminate [extracellular space] ⇌ N-acetyl-beta-neuraminate [periplasm]
   Genes: LIHHHGLC_05355 or LIHHHGLC_01114 or LIHHHGLC_03179

17. copper transport out via proton antiport
   copper(1+) [cytosol] + hydron [extracellular space] → copper(1+) [extracellular space] + hydron [cytosol]
   Genes: LIHHHGLC_00601 and LIHHHGLC_00603 and LIHHHGLC_00602 and LIHHHGLC_00604

18. Tetradecenoate transport via facilitated irreversible diffusion (extracellular to periplasm)
   myristoleate [extracellular space] → myristoleate [periplasm]
   Genes: LIHHHGLC_03301

19. Hexadecenoate transport via facilitated irreversible diffusion (extracellular to periplasm)
   palmitoleate [extracellular space] → palmitoleate [periplasm]
   Genes: LIHHHGLC_03301

20. myo-inositol phosphate transport via diffusion (extracellular to periplasm)
   myo-inositol hexakisphosphate(12-) [extracellular space] → myo-inositol hexakisphosphate(12-) [periplasm]

21. Chloramphenicol transport via TolC system
   chloramphenicol [periplasm] + hydron [periplasm] → chloramphenicol [extracellular space] + hydron [cytosol]
   Genes: (LIHHHGLC_00507 and LIHHHGLC_04009 and LIHHHGLC_03413) or (LIHHHGLC_00507 and LIHHHGLC_04009 and LIHHHGLC_00506)

22. Minocycline transport via TolC system
   hydron [periplasm] + minocycline zwitterion [periplasm] → hydron [cytosol] + minocycline zwitterion [extracellular space]
   Genes: (LIHHHGLC_00507 and LIHHHGLC_04009 and LIHHHGLC_03413) or (LIHHHGLC_00507 and LIHHHGLC_04009 and LIHHHGLC_00506)

23. Doxorubicin transport via TolC system
   doxorubicin [periplasm] + hydron [periplasm] → doxorubicin [extracellular space] + hydron [cytosol]
   Genes: (LIHHHGLC_00507 and LIHHHGLC_04009 and LIHHHGLC_00506) or (LIHHHGLC_00507 and LIHHHGLC_04009 and LIHHHGLC_03413)

24. Tetracycline transport via TolC system
   hydron [periplasm] + tetracycline zwitterion [periplasm] → hydron [cytosol] + tetracycline zwitterion [extracellular space]
   Genes: (LIHHHGLC_00507 and LIHHHGLC_04009 and LIHHHGLC_03413) or (LIHHHGLC_00507 and LIHHHGLC_04009 and LIHHHGLC_00506)

25. Methane Transport(extracellular via diffusion)
   methane [extracellular space] ⇌ methane [periplasm]

26. 2,3-dihydroxypropane 1-sulfonate transport via diffusion
   3-sulfopropanediol(1-) [extracellular space] ⇌ 3-sulfopropanediol(1-) [periplasm]
   Genes: LIHHHGLC_04915

27. 2-Deoxy-D-glucose transport via diffusion (extracellular)
   2-deoxy-D-glucopyranose [extracellular space] ⇌ 2-deoxy-D-glucopyranose [periplasm]
   Genes: LIHHHGLC_02119 or LIHHHGLC_00267 or LIHHHGLC_03179 or LIHHHGLC_01114

28. sulphoquinovose transport via diffusion
   6-sulfo-alpha-D-quinovose(1-) [extracellular space] ⇌ 6-sulfo-alpha-D-quinovose(1-) [periplasm]
   Genes: LIHHHGLC_04915

29. Cob(1)alamin transport via ton system (extermal)
   cob(I)alamin(1-) [extracellular space] + hydron [periplasm] → cob(I)alamin(1-) [periplasm] + hydron [cytosol]
   Genes: LIHHHGLC_01827 and LIHHHGLC_03977 and LIHHHGLC_03978 and LIHHHGLC_05023

30. Cobinamide transport via ton system (extermal)
   cobinamide [extracellular space] + hydron [periplasm] → cobinamide [periplasm] + hydron [cytosol]
   Genes: LIHHHGLC_01827 and LIHHHGLC_03977 and LIHHHGLC_03978 and LIHHHGLC_05023

31. Ai2 transport, outer membrane
   (2R,4S)-2-methyltetrahydrofuran-2,3,3,4-tetrol [extracellular space] ⇌ (2R,4S)-2-methyltetrahydrofuran-2,3,3,4-tetrol [periplasm]
   Genes: LIHHHGLC_03179 or LIHHHGLC_01114 or LIHHHGLC_00267 or LIHHHGLC_02119

32. cesium transport via diffusion
   caesium(1+) [extracellular space] ⇌ caesium(1+) [periplasm]
   Genes: LIHHHGLC_01114 or LIHHHGLC_03179 or LIHHHGLC_00267 or LIHHHGLC_02119

33. Adenosylcobalimin transport via ton system (extermal)
   cobamamide [extracellular space] + hydron [periplasm] → cobamamide [periplasm] + hydron [cytosol]
   Genes: LIHHHGLC_01827 and LIHHHGLC_03977 and LIHHHGLC_03978 and LIHHHGLC_05023

34. methylphosphonic acid transport via diffusion (extracellular to periplasm)
   methylphosphonate(1-) [extracellular space] ⇌ methylphosphonate(1-) [periplasm]
   Genes: LIHHHGLC_01114 or LIHHHGLC_00267 or LIHHHGLC_03179 or LIHHHGLC_02119

35. p-aminobenzoyl glutamate transport via diffusion (extracellular to periplasm)
   N-(4-aminobenzoyl)-L-glutamate [extracellular space] ⇌ N-(4-aminobenzoyl)-L-glutamate [periplasm]
   Genes: LIHHHGLC_00267 or LIHHHGLC_02119 or LIHHHGLC_03179 or LIHHHGLC_01114

36. Novobiocin transport via TolC system
   hydron [periplasm] + novobiocin [periplasm] → hydron [cytosol] + novobiocin [extracellular space]
   Genes: (LIHHHGLC_00507 and LIHHHGLC_04009 and LIHHHGLC_03413) or (LIHHHGLC_00507 and LIHHHGLC_04009 and LIHHHGLC_00506)

37. Novobiocin transport via diffusion (extracellular to periplasm)
   novobiocin [extracellular space] ⇌ novobiocin [periplasm]
   Genes: none (spontaneous)

38. Rifampin transport via TolC system
   hydron [periplasm] + rifampicin [periplasm] → hydron [cytosol] + rifampicin [extracellular space]
   Genes: (LIHHHGLC_00507 and LIHHHGLC_04009 and LIHHHGLC_00506) or (LIHHHGLC_00507 and LIHHHGLC_04009 and LIHHHGLC_03413)

39. Rifampin transport via diffusion (extracellular to periplasm)
   rifampicin [extracellular space] ⇌ rifampicin [periplasm]
   Genes: none (spontaneous)